One subsystem of Stanieria-Cyanosphaera (paromita98/RECONSTRUCTION-OF-GENOME-SCALE-METABOLIC-MODEL), a genome-scale metabolic model of Stanieria cyanosphaera: 13 reactions and 2 genes.

1. glycerol-3-phosphate dehydrogenase (menaquinone 7), EC 1.1.5.3
   Glycerol-3-phosphate + Menaquinone 7 → Glycerone-phosphate + mql7  (cytosol)

2. sn-glycerol 3-phosphate:ubiquinone-8 oxidoreductase, EC 1.1.5.3
   Glycerol-3-phosphate + Ubiquinone-8 → Glycerone-phosphate + Ubiquinol-8  (cytosol)

3. glycerol-3-phosphate dehydrogenase (methylmenaquinone 7), EC 1.1.5.3
   Glycerol-3-phosphate + methylmenaquinone 7 → Glycerone-phosphate + methymenaquinol 7  (cytosol)

4. sn-glycerol 3-phosphate:ubiquinone oxidoreductase, EC 1.1.5.3
   Glycerol-3-phosphate + Q → Glycerone-phosphate + QH2  (cytosol)

5. sn-glycerol 3-phosphate:quinone oxidoreductase, EC 1.1.5.3
   Glycerol-3-phosphate + Chinone → Glycerone-phosphate + Quinol  (cytosol)

6. fumarate reductase, EC 1.3.5.1
   Fumarate + Menaquinol 8 → Succinate + Menaquinone 8  (cytosol)
   Genes: NC_019748_1_1570805_1570092 and NC_019748_1_2134632_2136218

7. fumarate reductase complex (i.e. FRD, involved in anaerobic respiration, repressed in aerobic respiration), EC 1.3.5.1
   Succinate + Ubiquinone-8 → Fumarate + Ubiquinol-8  (cytosol)
   Genes: NC_019748_1_2134632_2136218

8. fumarate reductase, EC 1.3.5.1
   Fumarate + 2-Demethylmenaquinol 8 → Succinate + 2-Demethylmenaquinone 8  (cytosol)
   Genes: NC_019748_1_1570805_1570092 and NC_019748_1_2134632_2136218

9. Succinic dehydrogenase, EC 1.3.5.1
   Succinate + Ubiquinone-6 → Fumarate + Ubiquinol-6  (cytosol)
   Genes: NC_019748_1_2134632_2136218

10. succinate dehydrogenase (menaquinol 7:0 proton), EC 1.3.5.1
   Fumarate [cytosol] + mql7 [extracellular space] ⇌ Succinate [cytosol] + Menaquinone 7 [extracellular space]
   Genes: NC_019748_1_1570805_1570092 and NC_019748_1_2134632_2136218

11. succinate dehydrogenase (methylmenaquinol 7: 0proton), EC 1.3.5.1
   Fumarate [cytosol] + methymenaquinol 7 [extracellular space] → Succinate [cytosol] + methylmenaquinone 7 [extracellular space]
   Genes: NC_019748_1_1570805_1570092 and NC_019748_1_2134632_2136218

12. anaerobic glycerol-3-phosphate dehydrogenase, EC 1.1.5.3
   Glycerol-3-phosphate + 2-Demethylmenaquinone 8 → Glycerone-phosphate + 2-Demethylmenaquinol 8  (cytosol)

13. glycerol-3-phosphate dehydrogenase (menaquinone-8), EC 1.1.5.3
   Glycerol-3-phosphate + Menaquinone 8 → Glycerone-phosphate + Menaquinol 8  (cytosol)

Genes: NC_019748_1_1570805_1570092, NC_019748_1_2134632_2136218

Subsystem: glycerol-3-phosphate to fumarate electron transfer